SRR9222406.asm1 (Gibbons-Lab/2021_microbiome_course_data): Murein Recycling
Organism: an organism or community that the file does not name
33 reactions and 21 genes.
The model file names no subsystems; reactions are grouped by the subsystem or pathway that their identifiers have in BiGG, VMH, KEGG or MetaCyc, so a group may be only a fragment of its pathway.

1. D-alanine-D-alanine dipeptidase (ALAALAD), EC 3.4.13.22
   D-Alanyl-D-alanine + H2O -> 2 D-Alanine  (cytosol)
   Genes: k141_370_36
   Rhea 20661, 20662; KEGG R07651; MetaNetX MNXR95675

2. L-alanyl-gamma-L-glutamate peptidase (LALGP), EC 3.4.13.18
   L-alanine-L-glutamate + H2O -> L-Alanine + L-Glutamate  (cytosol)
   Genes: k141_370_128
   Rhea 29335, 29336; MetaNetX MNXR101011

3. Murein D,D-endopeptidase (murein3px4p) (periplasm) (MDDEP2pp)
   H2O + Two disacharide linked murein units, tripeptide crosslinked tetrapeptide (A2pm->D-ala) (middle of chain) -> Two linked disacharide tetrapeptide and tripeptide murein units (uncrosslinked, middle of chain)  (periplasm)
   Genes: k141_370_13 or k141_691_49 or k141_824_9
   MetaNetX MNXR101435

4. Murein lytic transglycosylase (murein4p3p) (periplasm) (MLTGY2pp)
   Two linked disacharide tetrapeptide and tripeptide murein units (uncrosslinked, middle of chain) -> N-Acetyl-D-glucosamine(anhydrous)N-Acetylmuramyl-tripeptide + N-Acetyl-D-glucosamine(anhydrous)N-Acetylmuramyl-tetrapeptide  (periplasm)
   Genes: k141_432_207
   MetaNetX MNXR143246

5. N-Acetyl-D-glucosamine(anhydrous)N-Acetylmuramyl-tripeptide amidase (periplasm) (AGM3PApp)
   N-Acetyl-D-glucosamine(anhydrous)N-Acetylmuramyl-tripeptide + H2O -> L-alanine-D-glutamate-meso-2,6-diaminoheptanedioate + N-Acetyl-D-glucosamine(anhydrous)N-Acetylmuramic acid  (periplasm)
   Genes: k141_192_92 or k141_509_47
   MetaNetX MNXR95543

6. Tripeptide (LalaDgluMdap) transport via ABC system (periplasm) (3PEPTabcpp)
   L-alanine-D-glutamate-meso-2,6-diaminoheptanedioate [periplasm] + ATP [cytosol] + H2O [cytosol] -> L-alanine-D-glutamate-meso-2,6-diaminoheptanedioate [cytosol] + ADP [cytosol] + H+ [cytosol] + Phosphate [cytosol]
   Genes: k141_429_71 or (k141_398_56 and k141_429_16) or (k141_429_13 and k141_429_14 and k141_429_15 and k141_429_16 and k141_683_82)
   MetaNetX MNXR94970

7. UDP-N-acetylmuramate:L-alanyl-gamma-D-glutamyl-meso-diaminopimelate ligase (UM3PL)
   L-alanine-D-glutamate-meso-2,6-diaminoheptanedioate + ATP + UDP-N-acetylmuramate -> ADP + H+ + Phosphate + UDP-N-acetylmuramoyl-L-alanyl-D-gamma-glutamyl-meso-2,6-diaminopimelate  (cytosol)
   Genes: k141_42_20
   MetaNetX MNXR143440

8. GlcNAc-anhMurNAc transport in via proton symport (periplasm) (AGMt2pp)
   N-Acetyl-D-glucosamine(anhydrous)N-Acetylmuramic acid [periplasm] + H+ [periplasm] -> N-Acetyl-D-glucosamine(anhydrous)N-Acetylmuramic acid [cytosol] + H+ [cytosol]
   Genes: k141_852_51
   MetaNetX MNXR95555

9. N-Acetyl-D-glucosamine(anhydrous)N-Acetylmuramyl beta -1,4-N-acetylglucosaminidase (AGMH)
   N-Acetyl-D-glucosamine(anhydrous)N-Acetylmuramic acid + H2O -> N-Acetyl-D-glucosamine + 1,6-anhydrous-N-Acetylmuramate  (cytosol)
   MetaNetX MNXR95550

10. N-acetylglucosamine kinase (ACGAMK), EC 2.7.1.59
   N-Acetyl-D-glucosamine + ATP -> N-Acetyl-D-glucosamine 6-phosphate + ADP + H+  (cytosol)
   Genes: k141_330_42
   Rhea 17417, 17418; KEGG R01201; MetaNetX MNXR95249

11. 1,6-anhydrous-N-Acetylmuramate kinase (ANHMK)
   1,6-anhydrous-N-Acetylmuramate + ATP + H2O -> N-acetylmuramate 6-phosphate + ADP + H+  (cytosol)
   MetaNetX MNXR95840

12. GlcNAc-anhMurNAc tripeptide transport in via proton symport (periplasm) (AGM3Pt2pp)
   N-Acetyl-D-glucosamine(anhydrous)N-Acetylmuramyl-tripeptide [periplasm] + H+ [periplasm] -> N-Acetyl-D-glucosamine(anhydrous)N-Acetylmuramyl-tripeptide [cytosol] + H+ [cytosol]
   Genes: k141_852_51
   MetaNetX MNXR95545

13. N-Acetyl-D-glucosamine(anhydrous)N-Acetylmuramyl-tripeptide amidase (AGM3PA)
   N-Acetyl-D-glucosamine(anhydrous)N-Acetylmuramyl-tripeptide + H2O -> L-alanine-D-glutamate-meso-2,6-diaminoheptanedioate + N-Acetyl-D-glucosamine(anhydrous)N-Acetylmuramic acid  (cytosol)
   Genes: k141_509_47
   MetaNetX MNXR95543

14. N-Acetyl-D-glucosamine(anhydrous)N-Acetylmuramyl-tripeptide beta -1,4-N-acetylglucosaminidase (AGM3PH)
   N-Acetyl-D-glucosamine(anhydrous)N-Acetylmuramyl-tripeptide + H2O -> N-Acetyl-D-glucosamine + 1,6-anhydrous-N-Acetylmuramyl-tripeptide  (cytosol)
   MetaNetX MNXR95544

15. Anhydrous-N-Acetylmuramyl-tripeptide amidase (AM3PA)
   1,6-anhydrous-N-Acetylmuramyl-tripeptide + H2O -> L-alanine-D-glutamate-meso-2,6-diaminoheptanedioate + 1,6-anhydrous-N-Acetylmuramate  (cytosol)
   Genes: k141_509_47
   MetaNetX MNXR95792

16. N-Acetyl-D-glucosamine(anhydrous)N-Acetylmuramyl-tetrapeptide amidase (periplasm) (AGM4PApp)
   N-Acetyl-D-glucosamine(anhydrous)N-Acetylmuramyl-tetrapeptide + H2O -> L-alanine-D-glutamate-meso-2,6-diaminoheptanedioate-D-alanine + N-Acetyl-D-glucosamine(anhydrous)N-Acetylmuramic acid  (periplasm)
   Genes: k141_192_92 or k141_509_47
   MetaNetX MNXR95546

17. Tetrapeptide L,D-carboxypeptidase (periplasm) (4PCPpp)
   L-alanine-D-glutamate-meso-2,6-diaminoheptanedioate-D-alanine + H2O -> L-alanine-D-glutamate-meso-2,6-diaminoheptanedioate + D-Alanine  (periplasm)
   Genes: k141_824_9
   MetaNetX MNXR95049

18. Tetrapeptide (LalaDgluMdapDala) transport via ABC system (periplasm) (4PEPTabcpp)
   L-alanine-D-glutamate-meso-2,6-diaminoheptanedioate-D-alanine [periplasm] + ATP [cytosol] + H2O [cytosol] -> L-alanine-D-glutamate-meso-2,6-diaminoheptanedioate-D-alanine [cytosol] + ADP [cytosol] + H+ [cytosol] + Phosphate [cytosol]
   Genes: k141_429_71 or (k141_398_56 and k141_429_16) or (k141_429_13 and k141_429_14 and k141_429_15 and k141_429_16) or (k141_429_13 and k141_429_14 and k141_429_15 and k141_429_16 and k141_683_82)
   MetaNetX MNXR95050

19. UDP-N-acetylmuramate:L-alanyl-gamma-D-glutamyl-meso-diaminopimelate-D-alanine ligase (UM4PL)
   L-alanine-D-glutamate-meso-2,6-diaminoheptanedioate-D-alanine + ATP + UDP-N-acetylmuramate -> ADP + H+ + Phosphate + UDP-N-acetylmuramoyl-L-alanyl-D-gamma-glutamyl-meso-2,6-diaminopimelate-D-alanine  (cytosol)
   Genes: k141_42_20
   MetaNetX MNXR143441

20. UDP-N-acetylmuramoyl-L-alanyl-D-gamma-glutamyl-meso-2,6-diaminopimelate-D-alanine L,D-carboxypeptidase (UM4PCP)
   H2O + UDP-N-acetylmuramoyl-L-alanyl-D-gamma-glutamyl-meso-2,6-diaminopimelate-D-alanine -> D-Alanine + UDP-N-acetylmuramoyl-L-alanyl-D-gamma-glutamyl-meso-2,6-diaminopimelate  (cytosol)
   MetaNetX MNXR105116

21. N-Acetyl-D-glucosamine(anhydrous)N-Acetylmuramyl-tetrapeptide L,D-carboxypeptidase (periplasmic) (AGM4PCPpp)
   N-Acetyl-D-glucosamine(anhydrous)N-Acetylmuramyl-tetrapeptide + H2O -> D-Alanine + N-Acetyl-D-glucosamine(anhydrous)N-Acetylmuramyl-tripeptide  (periplasm)
   Genes: k141_824_9
   MetaNetX MNXR95547

22. GlcNAc-anhMurNAc tetrapeptide transport in via proton symport (periplasm) (AGM4Pt2pp)
   N-Acetyl-D-glucosamine(anhydrous)N-Acetylmuramyl-tetrapeptide [periplasm] + H+ [periplasm] -> N-Acetyl-D-glucosamine(anhydrous)N-Acetylmuramyl-tetrapeptide [cytosol] + H+ [cytosol]
   Genes: k141_852_51
   MetaNetX MNXR95549

23. N-Acetyl-D-glucosamine(anhydrous)N-Acetylmuramyl-tetrapeptide amidase (AGM4PA)
   N-Acetyl-D-glucosamine(anhydrous)N-Acetylmuramyl-tetrapeptide + H2O -> L-alanine-D-glutamate-meso-2,6-diaminoheptanedioate-D-alanine + N-Acetyl-D-glucosamine(anhydrous)N-Acetylmuramic acid  (cytosol)
   Genes: k141_509_47
   MetaNetX MNXR95546

24. N-Acetyl-D-glucosamine(anhydrous)N-Acetylmuramyl-tetrapeptide beta -1,4-N-acetylglucosaminidase (AGM4PH)
   N-Acetyl-D-glucosamine(anhydrous)N-Acetylmuramyl-tetrapeptide + H2O -> N-Acetyl-D-glucosamine + 1,6-anhydrous-N-Acetylmuramyl-tetrapeptide  (cytosol)
   MetaNetX MNXR95548

25. Anhydrous-N-Acetylmuramyl-tetrapeptide amidase (AM4PA)
   1,6-anhydrous-N-Acetylmuramyl-tetrapeptide + H2O -> L-alanine-D-glutamate-meso-2,6-diaminoheptanedioate-D-alanine + 1,6-anhydrous-N-Acetylmuramate  (cytosol)
   Genes: k141_509_47
   MetaNetX MNXR95793

26. Murein D,D-endopeptidase (murein5px4p) (periplasm) (MDDEP3pp)
   H2O + Two disacharide linked murein units, pentapeptide crosslinked tetrapeptide (A2pm->D-ala) (middle of chain) -> Two linked disacharide pentapeptide and tetrapeptide murein units (uncrosslinked, middle of chain)  (periplasm)
   Genes: k141_370_13 or k141_691_49 or k141_824_9
   MetaNetX MNXR101436

27. Murein D,D-endopeptidase (murein4px4px4p) (periplasm) (MDDEP4pp)
   H2O + Three disacharide linked murein units (tetrapeptide crosslinked tetrapeptide (A2pm->D-ala) & tetrapeptide corsslinked tetrapeptide (A2pm->D-ala)) (middle of chain) -> Three disacharide linked murein units (tetrapeptide crosslinked tetrapeptide (A2pm->D-ala), one uncrosslinked tetrapaptide) (middle of chain)  (periplasm)
   Genes: k141_370_13 or k141_691_49 or k141_824_9
   MetaNetX MNXR143211

28. Murein lytic transglycosylase (murein4px4p4p) (periplasm) (MLTGY4pp)
   Three disacharide linked murein units (tetrapeptide crosslinked tetrapeptide (A2pm->D-ala), one uncrosslinked tetrapaptide) (middle of chain) -> N-Acetyl-D-glucosamine(anhydrous)N-Acetylmuramyl-tetrapeptide + Two disacharide linked murein units, tetrapeptide corsslinked tetrapeptide (A2pm->D-ala) (middle of chain)  (periplasm)
   Genes: k141_432_207
   MetaNetX MNXR143248

29. Murein D,D-endopeptidase (murein4px4p) (periplasm) (MDDEP1pp)
   H2O + Two disacharide linked murein units, tetrapeptide corsslinked tetrapeptide (A2pm->D-ala) (middle of chain) -> Two linked disacharide tetrapeptide murein units (uncrosslinked, middle of chain)  (periplasm)
   Genes: k141_370_13 or k141_691_49 or k141_824_9
   MetaNetX MNXR143210

30. Murein lytic transglycosylase (murein4p4p) (periplasm) (MLTGY1pp)
   Two linked disacharide tetrapeptide murein units (uncrosslinked, middle of chain) -> 2 N-Acetyl-D-glucosamine(anhydrous)N-Acetylmuramyl-tetrapeptide  (periplasm)
   Genes: k141_432_207
   MetaNetX MNXR143245

31. Murein L,D-endopeptidase (murein3px3p) (periplasm) (MLDEP1pp)
   H2O + Two disacharide linked murein units, tripeptide crosslinked tripeptide (A2pm->A2pm) (middle of chain) -> Two linked disacharide tripeptide murein units (uncrosslinked, middle of chain)  (periplasm)
   Genes: k141_370_169 or k141_432_143 or k141_446_247
   MetaNetX MNXR143242

32. Murein lytic transglycosylase (murein3p3p) (periplasm) (MLTGY3pp)
   Two linked disacharide tripeptide murein units (uncrosslinked, middle of chain) -> 2 N-Acetyl-D-glucosamine(anhydrous)N-Acetylmuramyl-tripeptide  (periplasm)
   Genes: k141_432_207
   MetaNetX MNXR143247

33. Murein L,D-endopeptidase (murein5px3p) (periplasm) (MLDEP2pp)
   H2O + Two disacharide linked murein units, pentapeptide corsslinked tripeptide (A2pm->A2pm) (middle of chain) -> Two linked disacharide pentapeptide and tripeptide murein units (uncrosslinked, middle of chain)  (periplasm)
   Genes: k141_370_169 or k141_432_143 or k141_446_247
   MetaNetX MNXR143243

Genes: k141_429_71, k141_398_56, k141_429_16, k141_429_13, k141_429_14, k141_429_15, k141_683_82, k141_824_9, k141_330_42, k141_509_47, k141_192_92, k141_852_51, k141_370_36, k141_370_128, k141_370_13, k141_691_49, k141_370_169, k141_432_143, k141_446_247, k141_432_207, k141_42_20